oleate beta-oxidation in an organism or community that the file does not name
Subsystem of GCA_030296915.1 (dienerlab/2026_strain_course), a genome-scale metabolic model of an organism or community that the file does not name. It holds 103 reactions and 6 genes.

1. Succinyl-CoA:acetyl-CoA C-acyltransferase (rxn00598_c0), EC 2.3.1.16, 2.3.1.9
   CoA + 3-Oxoadipyl-CoA → Acetyl-CoA + Succinyl-CoA  (cytosol)
   Genes: AP028031_1_1643

2. Acetyl-CoA:acetyl-CoA C-acetyltransferase (rxn00178_c0), EC 2.3.1.16, 2.3.1.9
   2 Acetyl-CoA ⇌ CoA + Acetoacetyl-CoA  (cytosol)
   Genes: AP028031_1_1643

3. (S)-3-Hydroxybutanoyl-CoA:NAD+ oxidoreductase (rxn01451_c0), EC 1.1.1.35
   NAD + (S)-3-Hydroxybutyryl-CoA ⇌ H+ + NADH + Acetoacetyl-CoA  (cytosol)
   Genes: AP028031_1_1641

4. acetyl-CoA:propanoyl-CoA 2-C-acetyltransferase (rxn00676_c0), EC 2.3.1.16, 2.3.1.9
   Acetyl-CoA + Propionyl-CoA ⇌ CoA + 2-Methylacetoacetyl-CoA  (cytosol)
   Genes: AP028031_1_1643

5. butanoyl-CoA:acetyl-CoA C-butanoyltransferase (rxn00874_c0), EC 2.3.1.16, 2.3.1.9
   Acetyl-CoA + Butyryl-CoA ⇌ CoA + 3-Oxohexanoyl-CoA  (cytosol)
   Genes: AP028031_1_1643

6. (S)-Hydroxyhexanoyl-CoA:NAD+ oxidoreductase (rxn03249_c0), EC 1.1.1.35
   NAD + (S)-Hydroxyhexanoyl-CoA ⇌ H+ + NADH + 3-Oxohexanoyl-CoA  (cytosol)
   Genes: AP028031_1_1641

7. Octanoyl-CoA:acetyl-CoA C-acyltransferase (rxn02680_c0), EC 2.3.1.16, 2.3.1.9
   Acetyl-CoA + Octanoyl-CoA ⇌ CoA + 3-Oxodecanoyl-CoA  (cytosol)
   Genes: AP028031_1_1643

8. (S)-Hydroxydecanoyl-CoA:NAD+ oxidoreductase (rxn03244_c0), EC 1.1.1.35
   NAD + (S)-Hydroxydecanoyl-CoA ⇌ H+ + NADH + 3-Oxodecanoyl-CoA  (cytosol)
   Genes: AP028031_1_1641

9. myristoyl-CoA:acetylCoA C-myristoyltransferase (rxn02804_c0), EC 2.3.1.16, 2.3.1.9
   Acetyl-CoA + Myristoyl-CoA ⇌ CoA + 3-Oxopalmitoyl-CoA  (cytosol)
   Genes: AP028031_1_1643

10. (S)-3-Hydroxyhexadecanoyl-CoA:NAD+ oxidoreductase (rxn03239_c0), EC 1.1.1.35
   NAD + (S)-3-Hydroxyhexadecanoyl-CoA ⇌ H+ + NADH + 3-Oxopalmitoyl-CoA  (cytosol)
   Genes: AP028031_1_1641

11. Decanoyl-CoA:acetyl-CoA C-acyltransferase (rxn03243_c0), EC 2.3.1.16, 2.3.1.9
   Acetyl-CoA + Decanoyl-CoA ⇌ CoA + 3-Oxododecanoyl-CoA  (cytosol)
   Genes: AP028031_1_1643

12. (S)-3-Hydroxydodecanoyl-CoA:NAD+ oxidoreductase (rxn03242_c0), EC 1.1.1.35
   NAD + (S)-3-Hydroxydodecanoyl-CoA ⇌ H+ + NADH + 3-Oxododecanoyl-CoA  (cytosol)
   Genes: AP028031_1_1641

13. Hexanoyl-CoA:acetyl-CoA C-acyltransferase (rxn03248_c0), EC 2.3.1.16, 2.3.1.9
   Acetyl-CoA + Hexanoyl-CoA ⇌ CoA + 3-Oxooctanoyl-CoA  (cytosol)
   Genes: AP028031_1_1643

14. (S)-Hydroxyoctanoyl-CoA:NAD+ oxidoreductase (rxn03246_c0), EC 1.1.1.35
   NAD + (S)-Hydroxyoctanoyl-CoA ⇌ H+ + NADH + 3-Oxooctanoyl-CoA  (cytosol)
   Genes: AP028031_1_1641

15. rxn03796 (rxn03796_c0), EC 2.3.1.16, 2.3.1.9
   CoA + Benzoyl acetyl-CoA ⇌ H+ + Acetyl-CoA + Benzoyl-CoA  (cytosol)
   Genes: AP028031_1_1643

16. Acyl-CoA:acetyl-CoA C-acyltransferase (rxn05831_c0), EC 2.3.1.16, 2.3.1.9
   Acetyl-CoA + Acyl-CoA ⇌ CoA + 3-Oxoacyl-CoA  (cytosol)
   Genes: AP028031_1_1643

17. (3S)-3-Hydroxyacyl-CoA:NAD+ oxidoreductase (rxn06037_c0), EC 1.1.1.35
   NAD + (S)-3-Hydroxyacyl-CoA ⇌ H+ + NADH + 3-Oxoacyl-CoA  (cytosol)
   Genes: AP028031_1_1641

18. Lauroyl-CoA:acetyl-CoA C-acyltransferase (rxn06510_c0), EC 2.3.1.16, 2.3.1.9
   Acetyl-CoA + Lauroyl-CoA ⇌ CoA + 3-Oxotetradecanoyl-CoA  (cytosol)
   Genes: AP028031_1_1643

19. (S)-3-Hydroxytetradecanoyl-CoA:NAD+ oxidoreductase (rxn06777_c0), EC 1.1.1.35
   H+ + NADH + 3-Oxotetradecanoyl-CoA → NAD + (S)-3-Hydroxytetradecanoyl-CoA  (cytosol)
   Genes: AP028031_1_1641

20. (S)-3-Hydroxytetradecanoyl-CoA hydro-lyase (rxn03241_c0), EC 4.2.1.74
   (S)-3-Hydroxytetradecanoyl-CoA ⇌ H2O + (2E)-Tetradecenoyl-CoA  (cytosol)

21. Tetradecanoyl-CoA:(acceptor) 2,3-oxidoreductase (rxn02803_c0), EC 1.3.8.7
   H+ + FAD + Myristoyl-CoA ⇌ FADH2 + (2E)-Tetradecenoyl-CoA  (cytosol)
   Genes: AP028031_1_1640 or AP028031_1_378 or AP028031_1_476

22. rxn07681 (rxn07681_c0), EC 2.3.1.16, 2.3.1.9
   Acetyl-CoA + OPC6-CoA ⇌ CoA + 3-Oxo-OPC8-CoA  (cytosol)
   Genes: AP028031_1_1643

23. rxn07680 (rxn07680_c0), EC 1.1.1.35
   NAD + 3-Hydroxy-OPC8-CoA ⇌ H+ + NADH + 3-Oxo-OPC8-CoA  (cytosol)
   Genes: AP028031_1_1641

24. rxn07685 (rxn07685_c0), EC 2.3.1.16, 2.3.1.9
   Acetyl-CoA + OPC4-CoA ⇌ CoA + 3-Oxo-OPC6-CoA  (cytosol)
   Genes: AP028031_1_1643

25. rxn07684 (rxn07684_c0), EC 1.1.1.35
   NAD + 3-Hydroxy-OPC6-CoA ⇌ H+ + NADH + 3-Oxo-OPC6-CoA  (cytosol)
   Genes: AP028031_1_1641

26. rxn07689 (rxn07689_c0), EC 2.3.1.16, 2.3.1.9
   Acetyl-CoA + (+)-7-Isojasmonic acid CoA ⇌ CoA + 3-Oxo-OPC4-CoA  (cytosol)
   Genes: AP028031_1_1643

27. rxn07688 (rxn07688_c0), EC 1.1.1.35
   NAD + 3-Hydroxy-OPC4-CoA ⇌ H+ + NADH + 3-Oxo-OPC4-CoA  (cytosol)
   Genes: AP028031_1_1641

28. rxn07727 (rxn07727_c0), EC 2.3.1.16, 2.3.1.9
   Acetyl-CoA + (4Z,7Z,10Z,13Z,16Z,19Z)-Docosahexaenoyl-CoA ⇌ CoA + (6Z,9Z,12Z,15Z,18Z,21Z)-3-Oxotetracosahexa-6,9,12,15,18,21-enoyl-CoA  (cytosol)
   Genes: AP028031_1_1643

29. rxn07726 (rxn07726_c0), EC 1.1.1.35, 1.1.1.211
   NAD + (6Z,9Z,12Z,15Z,18Z,21Z)-3-Hydroxytetracosahexa-6,9,12,15,18,21- enoyl-CoA ⇌ H+ + NADH + (6Z,9Z,12Z,15Z,18Z,21Z)-3-Oxotetracosahexa-6,9,12,15,18,21-enoyl-CoA  (cytosol)
   Genes: AP028031_1_1641

30. rxn07743 (rxn07743_c0), EC 2.3.1.16, 2.3.1.9
   Acetyl-CoA + (4Z,7Z,10Z,13Z,16Z)-Docosapentaenoyl-CoA ⇌ CoA + (6Z,9Z,12Z,15Z,18Z)-3-Oxotetracosapenta-6,9,12,15,18-enoyl-CoA  (cytosol)
   Genes: AP028031_1_1643

31. rxn07742 (rxn07742_c0), EC 1.1.1.35, 1.1.1.211
   NAD + (6Z,9Z,12Z,15Z,18Z)-3-Hydroxytetracosapenta-6,9,12,15,18-enoyl-CoA ⇌ H+ + NADH + (6Z,9Z,12Z,15Z,18Z)-3-Oxotetracosapenta-6,9,12,15,18-enoyl-CoA  (cytosol)
   Genes: AP028031_1_1641

32. 7-methyl-3-oxo-6-octenoyl-CoA:acetyl-CoA C-acyltransferase (rxn07880_c0), EC 2.3.1.16, 2.3.1.9
   CoA + 7-Methyl-3-oxo-6-octenoyl-CoA ⇌ Acetyl-CoA + 5-Methylhex-4-enoyl-CoA  (cytosol)
   Genes: AP028031_1_1643

33. 3-methylcrotonyl-CoA:acetyl-CoA C-acyltransferase (rxn07884_c0), EC 2.3.1.16, 2.3.1.9
   CoA + 5-Methyl-3-oxo-4-hexenoyl-CoA ⇌ H+ + Acetyl-CoA + Dimethylacryloyl-CoA  (cytosol)
   Genes: AP028031_1_1643

34. Butanoate:CoA ligase (AMP-forming) (rxn00873_c0), EC 6.2.1.2, 6.2.1.3
   ATP + CoA + Butyrate → PPi + H+ + AMP + Butyryl-CoA  (cytosol)

35. Palmitate:CoA ligase (AMP-forming) (rxn00947_c0), EC 6.2.1.2, 6.2.1.3
   ATP + CoA + Palmitate → PPi + H+ + AMP + Palmitoyl-CoA  (cytosol)

36. Palmitoyl-CoA:oxygen 2-oxidoreductase (rxn00946_c0), EC 1.3.8.7
   H+ + FAD + Palmitoyl-CoA → FADH2 + (2E)-Hexadecenoyl-CoA  (cytosol)
   Genes: AP028031_1_1640 or AP028031_1_378 or AP028031_1_476

37. (S)-3-Hydroxyhexadecanoyl-CoA hydro-lyase (rxn03240_c0), EC 4.2.1.74
   (S)-3-Hydroxyhexadecanoyl-CoA ⇌ H2O + (2E)-Hexadecenoyl-CoA  (cytosol)

38. 2-Methylpropanoyl-CoA:oxygen 2,3-oxidoreductase (rxn01923_c0), EC 1.3.8.1
   O2 + 2 Isobutyryl-CoA → 2 H2O + 2 Methacrylyl-CoA  (cytosol)
   Genes: AP028031_1_1640 or AP028031_1_378 or AP028031_1_476

39. (S)-3-Hydroxyisobutyryl-CoA hydro-lyase (rxn02949_c0), EC 4.2.1.150
   H2O + Methacrylyl-CoA ⇌ (S)-3-Hydroxyisobutyryl-CoA  (cytosol)

40. (S)-3-Hydroxybutanoyl-CoA hydro-lyase (rxn02167_c0), EC 4.2.1.150
   (S)-3-Hydroxybutyryl-CoA ⇌ H2O + Crotonyl-CoA  (cytosol)
   Genes: AP028031_1_1642

41. Butanoyl-CoA:oxygen 2-oxidoreductase (rxn00872_c0), EC 1.3.8.1
   FADH2 + Crotonyl-CoA → H+ + FAD + Butyryl-CoA  (cytosol)
   Genes: AP028031_1_1640 or AP028031_1_378 or AP028031_1_476

42. (3R)-3-Hydroxybutanoyl-CoA hydro-lyase (rxn02168_c0), EC 4.2.1.150
   (R)-3-Hydroxybutanoyl-CoA ⇌ H2O + Crotonyl-CoA  (cytosol)
   Genes: AP028031_1_1642

43. rxn03874 (rxn03874_c0), EC 4.2.1.150
   H2O + H+ + Crotonyl-CoA ⇌ 3-Hydroxybutanoyl-CoA  (cytosol)
   Genes: AP028031_1_1642

44. 3-Hydroxypropionyl-CoA hydro-lyase (rxn02181_c0), EC 4.2.1.116
   3-Hydroxypropanoyl-CoA ⇌ H2O + Acrylyl-CoA  (cytosol)

45. (S)-2-methylbutanoyl-CoA:oxygen 2,3-oxidoreductase (rxn02268_c0), EC 1.3.8.1
   O2 + 2 2-Methylbutyryl-CoA → 2 H2O + 2 Tiglyl-CoA  (cytosol)
   Genes: AP028031_1_1640 or AP028031_1_378 or AP028031_1_476

46. (2S,3S)-3-Hydroxy-2-methylbutanoyl-CoA hydro-liase (rxn02934_c0), EC 4.2.1.150
   2-methyl-3-hydroxy-butyryl-CoA ⇌ H2O + Tiglyl-CoA  (cytosol)

47. 3-Methylbutanoyl-CoA:(acceptor) 2,3-oxidoreductase (rxn02866_c0), EC 1.3.8.4
   H+ + FAD + Isovaleryl-CoA → FADH2 + Dimethylacryloyl-CoA  (cytosol)
   Genes: AP028031_1_1640 or AP028031_1_378 or AP028031_1_476

48. (S)-3-Hydroxydodecanoyl-CoA hydro-lyase (rxn02911_c0), EC 4.2.1.74
   (S)-3-Hydroxydodecanoyl-CoA ⇌ H2O + (2E)-Dodecenoyl-CoA  (cytosol)

49. Lauroyl-CoA:(acceptor) 2,3-oxidoreductase (rxn02720_c0), EC 1.3.8.7
   H+ + FAD + Lauroyl-CoA ⇌ FADH2 + (2E)-Dodecenoyl-CoA  (cytosol)
   Genes: AP028031_1_1640 or AP028031_1_378 or AP028031_1_476

50. (S)-Hydroxydecanoyl-CoA hydro-lyase (rxn03245_c0), EC 4.2.1.74
   (S)-Hydroxydecanoyl-CoA ⇌ H2O + (2E)-Decenoyl-CoA  (cytosol)

51. Decanoyl-CoA:(acceptor) 2,3-oxidoreductase (rxn03253_c0), EC 1.3.8.7
   H+ + FAD + Decanoyl-CoA ⇌ FADH2 + (2E)-Decenoyl-CoA  (cytosol)
   Genes: AP028031_1_1640 or AP028031_1_378 or AP028031_1_476

52. (S)-Hydroxyoctanoyl-CoA hydro-lyase (rxn03247_c0), EC 4.2.1.74
   (S)-Hydroxyoctanoyl-CoA ⇌ H2O + (2E)-Octenoyl-CoA  (cytosol)

53. Octanoyl-CoA:oxygen 2-oxidoreductase (rxn02679_c0), EC 1.3.8.7
   H+ + FAD + Octanoyl-CoA ⇌ FADH2 + (2E)-Octenoyl-CoA  (cytosol)
   Genes: AP028031_1_1640 or AP028031_1_378 or AP028031_1_476

54. (S)-Hydroxyhexanoyl-CoA hydro-lyase (rxn03250_c0), EC 4.2.1.74
   (S)-Hydroxyhexanoyl-CoA ⇌ H2O + (2E)-Hexenoyl-CoA  (cytosol)

55. Hexanoyl-CoA:(acceptor) 2,3-oxidoreductase (rxn03251_c0), EC 1.3.8.1
   H+ + FAD + Hexanoyl-CoA ⇌ FADH2 + (2E)-Hexenoyl-CoA  (cytosol)
   Genes: AP028031_1_1640 or AP028031_1_378 or AP028031_1_476

56. 3alpha,7alpha,24-trihydroxy-5beta-cholestanoyl-CoA:NAD+ oxidoreductase (rxn03287_c0), EC 1.1.1.35
   NAD + 3alpha,7alpha,24-Trihydroxy-5beta-cholestanoyl-CoA ⇌ H+ + NADH + 3alpha,7alpha-Dihydroxy-5beta-24-oxocholestanoyl-CoA  (cytosol)
   Genes: AP028031_1_1641

57. acetyl-CoA C-acyltransferase, putative / 3-ketoacyl-CoA thiolase, putative (rxn03288_c0), EC 2.3.1.16, 2.3.1.9
   CoA + 3alpha,7alpha-Dihydroxy-5beta-24-oxocholestanoyl-CoA → Propionyl-CoA + Chenodeoxyglycocholoyl-CoA  (cytosol)
   Genes: AP028031_1_1643

58. Propanoyl-CoA:(acceptor) 2,3-oxidoreductase (rxn00673_c0), EC 1.3.8.1
   2 H+ + Propionyl-CoA + FAD → Acrylyl-CoA + FADH2  (cytosol)
   Genes: AP028031_1_1640 or AP028031_1_378 or AP028031_1_476

59. Propanoyl-CoA:(acceptor) 2,3-oxidoreductase (rxn06691_c0), EC 1.3.8.7
   2 H+ + Propionyl-CoA + Electron-transferring flavoprotein → Acrylyl-CoA + Reduced electron-transferring flavoprotein  (cytosol)
   Genes: AP028031_1_1640 or AP028031_1_378 or AP028031_1_476

60. 3alpha,7alpha,12alpha,24-tetrahydroxy-5beta-cholestanoyl-CoA:NAD+ oxidoreductase (rxn03289_c0), EC 1.1.1.35
   NAD + 3alpha,7alpha,12alpha,24-Tetrahydroxy-5beta-cholestanoyl-CoA ⇌ H+ + NADH + 3alpha,7alpha,12alpha-Trihydroxy-5beta-24-oxocholestanoyl-CoA  (cytosol)
   Genes: AP028031_1_1641

61. 3alpha,7alpha,12alpha,24-tetrahydroxy-5beta-cholestanoyl-CoA:NAD+ oxidoreductase (rxn15495_c0), EC 1.1.1.35
   NAD + (24R,25R)-3alpha,7alpha,12alpha,24-Tetrahydroxy-5beta-cholestan-26- oyl-CoA ⇌ H+ + NADH + 3alpha,7alpha,12alpha-Trihydroxy-5beta-24-oxocholestanoyl-CoA  (cytosol)
   Genes: AP028031_1_1641

62. (3S)-3-Hydroxyacyl-CoA:NAD+ oxidoreductase (rxn03860_c0), EC 1.1.1.35
   NAD + (Hydroxymethylphenyl)succinyl-CoA ⇌ H+ + NADH + Benzoylsuccinyl-CoA  (cytosol)
   Genes: AP028031_1_1641

63. (S)-3-hydroxyacyl-CoA:NAD+ oxidoreductase (rxn04750_c0), EC 1.1.1.35
   H+ + NADH + 3-Oxoadipyl-CoA → NAD + (3S)-3-Hydroxyadipyl-CoA  (cytosol)
   Genes: AP028031_1_1641

64. FACOAL140(ISO) (rxn05247_c0), EC 6.2.1.2, 6.2.1.3
   ATP + CoA + fa1 → PPi + AMP + fa1coa  (cytosol)

65. FACOAL150(anteiso) (rxn05248_c0), EC 6.2.1.2, 6.2.1.3
   ATP + CoA + fa4 → PPi + AMP + fa4coa  (cytosol)

66. FACOAL150(ISO) (rxn05249_c0), EC 6.2.1.2, 6.2.1.3
   ATP + CoA + fa3 → PPi + AMP + fa3coa  (cytosol)

67. FACOAL160(ISO) (rxn05250_c0), EC 6.2.1.2, 6.2.1.3
   ATP + CoA + fa6 → PPi + AMP + fa6coa  (cytosol)

68. FACOAL170(anteiso) (rxn05251_c0), EC 6.2.1.2, 6.2.1.3
   ATP + CoA + fa12 → PPi + AMP + fa12coa  (cytosol)

69. FACOAL170(ISO) (rxn05252_c0), EC 6.2.1.2, 6.2.1.3
   ATP + CoA + fa11 → PPi + AMP + fa11coa  (cytosol)

70. acyl-coenzyme A ligase (rxn05736_c0), EC 6.2.1.2, 6.2.1.3
   ATP + CoA + Myristic acid → PPi + H+ + AMP + Myristoyl-CoA  (cytosol)

71. (3S)-3-Hydroxyacyl-CoA hydro-lyase (rxn06216_c0), EC 4.2.1.74
   (S)-3-Hydroxyacyl-CoA ⇌ H2O + trans-2-Enoyl-CoA  (cytosol)

72. rxn07679 (rxn07679_c0), EC 4.2.1.74
   3-Hydroxy-OPC8-CoA ⇌ H2O + trans-2-Enoyl-OPC8-CoA  (cytosol)

73. rxn07683 (rxn07683_c0), EC 4.2.1.74
   3-Hydroxy-OPC6-CoA ⇌ H2O + trans-2-Enoyl-OPC6-CoA  (cytosol)

74. rxn07687 (rxn07687_c0), EC 4.2.1.74
   3-Hydroxy-OPC4-CoA ⇌ H2O + trans-2-Enoyl-OPC4-CoA  (cytosol)

75. 3-hydroxy-5-methylhex-4-enoyl-CoA:NAD+ oxidoreductase (rxn07883_c0), EC 1.1.1.35
   NAD + 3-Hydroxy-5-methylhex-4-enoyl-CoA ⇌ H+ + NADH + 5-Methyl-3-oxo-4-hexenoyl-CoA  (cytosol)
   Genes: AP028031_1_1641

76. fatty-acid-CoA ligase (decanoate transport via vectoral Co-A coupling) (rxn08448_c0), EC 6.2.1.2, 6.2.1.3
   ATP [cytosol] + CoA [cytosol] + H+ [extracellular space] + Decanoate [extracellular space] → PPi [cytosol] + 2 H+ [cytosol] + AMP [cytosol] + Decanoyl-CoA [cytosol]

77. fatty-acid-CoA ligase (dodecanoate transport via vectoral Co-A coupling) (rxn08449_c0), EC 6.2.1.2, 6.2.1.3
   ATP [cytosol] + CoA [cytosol] + H+ [extracellular space] + ddca [extracellular space] → PPi [cytosol] + 2 H+ [cytosol] + AMP [cytosol] + Lauroyl-CoA [cytosol]

78. fatty-acid-CoA ligase (tetradecanoate transport via vectoral Co-A coupling) (rxn08450_c0), EC 6.2.1.2, 6.2.1.3
   ATP [cytosol] + CoA [cytosol] + H+ [extracellular space] + Myristic acid [extracellular space] → PPi [cytosol] + 2 H+ [cytosol] + AMP [cytosol] + Myristoyl-CoA [cytosol]

79. fatty-acid-CoA ligase (tetradecenoate transport via vectoral Co-A coupling) (rxn08451_c0), EC 6.2.1.2, 6.2.1.3
   ATP [cytosol] + CoA [cytosol] + H+ [extracellular space] + tetradecenoate [extracellular space] → PPi [cytosol] + H+ [cytosol] + AMP [cytosol] + Tetradecenoyl-CoA [cytosol]

80. fatty-acid-CoA ligase (hexadecanoate transport via vectoral Co-A coupling) (rxn08452_c0), EC 6.2.1.2, 6.2.1.3
   ATP [cytosol] + CoA [cytosol] + H+ [extracellular space] + Palmitate [extracellular space] → PPi [cytosol] + 2 H+ [cytosol] + AMP [cytosol] + Palmitoyl-CoA [cytosol]

81. fatty-acid-CoA ligase (hexadecenoate transport via vectoral Co-A coupling) (rxn08453_c0), EC 6.2.1.2, 6.2.1.3
   ATP [cytosol] + CoA [cytosol] + H+ [extracellular space] + hexadecenoate [extracellular space] → PPi [cytosol] + H+ [cytosol] + AMP [cytosol] + Hexadecenoyl-CoA [cytosol]

82. fatty-acid-CoA ligase (octadecanoate transport via vectoral Co-A coupling) (rxn08454_c0), EC 6.2.1.2, 6.2.1.3
   ATP [cytosol] + CoA [cytosol] + H+ [extracellular space] + ocdca [extracellular space] → PPi [cytosol] + 2 H+ [cytosol] + AMP [cytosol] + strcoa [cytosol]

83. acyl-CoA dehydrogenase (octadecanoyl-CoA) (rxn08053_c0), EC 1.3.8.7
   2 H+ + FAD + strcoa → FADH2 + (2E)-Octadecenoyl-CoA  (cytosol)
   Genes: AP028031_1_1640 or AP028031_1_378 or AP028031_1_476

84. fatty-acid-CoA ligase (octadecenoate transport via vectoral Co-A coupling) (rxn08455_c0), EC 6.2.1.2, 6.2.1.3
   ATP [cytosol] + CoA [cytosol] + H+ [extracellular space] + octadecenoate [extracellular space] → PPi [cytosol] + H+ [cytosol] + AMP [cytosol] + Octadecenoyl-CoA [cytosol]

85. fatty-acid-CoA ligase (hexanoate transport via vectoral Co-A coupling) (rxn08456_c0), EC 6.2.1.2, 6.2.1.3
   ATP [cytosol] + CoA [cytosol] + H+ [extracellular space] + Hexanoate [extracellular space] → PPi [cytosol] + 2 H+ [cytosol] + AMP [cytosol] + Hexanoyl-CoA [cytosol]

86. fatty-acid-CoA ligase (octanoate transport via vectoral Co-A coupling) (rxn08457_c0), EC 6.2.1.2, 6.2.1.3
   ATP [cytosol] + CoA [cytosol] + H+ [extracellular space] + octanoate [extracellular space] → PPi [cytosol] + 2 H+ [cytosol] + AMP [cytosol] + Octanoyl-CoA [cytosol]

87. 3-hydroxyacyl-CoA dehydrogenase (3-oxooctadecanoyl-CoA) (rxn08700_c0), EC 1.1.1.35
   NAD + (S)-3-Hydroxyoctadecanoyl-CoA → H+ + NADH + 3-Oxostearoyl-CoA  (cytosol)
   Genes: AP028031_1_1641

88. 3-ketoacyl-CoA thiolase (rxn08767_c0), EC 2.3.1.16, 2.3.1.9
   CoA + 3-Oxostearoyl-CoA → H+ + Acetyl-CoA + Palmitoyl-CoA  (cytosol)
   Genes: AP028031_1_1643

89. octanoyl-CoA ligase (rxn09444_c0), EC 6.2.1.2, 6.2.1.3
   ATP + CoA + octanoate → PPi + H+ + AMP + Octanoyl-CoA  (cytosol)

90. fatty-acid--CoA ligase (octadecynoate) (rxn09447_c0), EC 6.2.1.2, 6.2.1.3
   ATP + CoA + octadecynoate → PPi + AMP + Octadecynoyl-CoA  (cytosol)

91. acyl-coenzyme A ligase (rxn09449_c0), EC 6.2.1.2, 6.2.1.3
   ATP + CoA + ocdca → PPi + H+ + AMP + strcoa  (cytosol)

92. acyl-coenzyme A ligase (rxn09452_c0), EC 6.2.1.2, 6.2.1.3
   ATP + CoA + ddca → PPi + H+ + AMP + Lauroyl-CoA  (cytosol)

93. fatty-acid--CoA ligase (decanoate), peroxisomal (rxn09453_c0), EC 6.2.1.2, 6.2.1.3
   ATP + CoA + Decanoate → PPi + H+ + AMP + Decanoyl-CoA  (cytosol)

94. fatty-acid--CoA ligase (Iso-C16:1) (rxn10019_c0), EC 6.2.1.2, 6.2.1.3
   ATP + CoA + Fatty acid (Iso-C16:1) ⇌ PPi + H+ + AMP + Iso-C16:1 CoA  (cytosol)

95. fatty-acid--CoA ligase (anteiso-C17:1) (rxn10020_c0), EC 6.2.1.2, 6.2.1.3
   ATP + CoA + Fatty acid (Anteiso-C17:1) ⇌ PPi + H+ + AMP + Anteiso-C17:1 CoA  (cytosol)

96. fatty-acid--CoA ligase (Iso-C17:1) (rxn10021_c0), EC 6.2.1.2, 6.2.1.3
   ATP + CoA + Fatty acid (Iso-C17:1) ⇌ PPi + H+ + AMP + Iso-C17:1 CoA  (cytosol)

97. fatty-acid--CoA ligase (Iso-C14:0) (rxn10404_c0), EC 6.2.1.2, 6.2.1.3
   ATP + CoA + fa1 → PPi + AMP + Iso-C14:0 CoA  (cytosol)

98. fatty-acid--CoA ligase (anteiso-C15:0) (rxn10405_c0), EC 6.2.1.2, 6.2.1.3
   ATP + CoA + fa4 → PPi + AMP + Anteiso-C15:0 CoA  (cytosol)

99. fatty-acid--CoA ligase (Iso-C15:0) (rxn10406_c0), EC 6.2.1.2, 6.2.1.3
   ATP + CoA + fa3 → PPi + AMP + Iso-C15:0 CoA  (cytosol)

100. fatty-acid--CoA ligase (Iso-C16:0) (rxn10407_c0), EC 6.2.1.2, 6.2.1.3
   ATP + CoA + fa6 → PPi + AMP + Iso-C16:0 CoA  (cytosol)

101. fatty-acid--CoA ligase (Iso-C17:0) (rxn10409_c0), EC 6.2.1.2, 6.2.1.3
   ATP + CoA + fa11 → PPi + AMP + Iso-C17:0 CoA  (cytosol)

102. acyl coa transferase (c18:1(c9)) (rxn12282_c0), EC 6.2.1.2, 6.2.1.3
   ATP + CoA + Oleate → PPi + H+ + AMP + cis-octadec-9-enoyl-coa  (cytosol)

103. 3-Hydroxy-2-methylpropanoate:NAD+ oxidoreductase (rxn15510_c0), EC 1.1.1.35
   NAD + (2R)-3-hydroxy-2-methylpropanoate ⇌ H+ + NADH + (2S)-2-methyl-3-oxopropanoate  (cytosol)
   Genes: AP028031_1_1641

Genes: AP028031_1_1643, AP028031_1_1640, AP028031_1_378, AP028031_1_476, AP028031_1_1641, AP028031_1_1642